blankName (QuantitativeBiology/ai-hackathon-humangem): Transport reactions (part 10 of 21)
Organism: Homo sapiens
4157 reactions and 563 genes.

1481. Utilized Transport (MAR02477)
   dihomo-gamma-linolenate [endoplasmic reticulum] + L-carnitine [cytosol] → dihomo-gamma-linolenate [cytosol] + L-carnitine [endoplasmic reticulum]
   Evidence: PMID 17466261
   MetaNetX MNXR106325

1482. MAR00407
   ATP [cytosol] + dihomo-gamma-linolenate [cytosol] + H2O [cytosol] → ADP [cytosol] + dihomo-gamma-linolenate [extracellular] + H+ [cytosol] + Pi [cytosol]
   Genes: ABCA1
   Evidence: PMID 16858612, 24653705, 9831619, 5555776, 23104810
   MetaNetX MNXR105496

1483. MAR00404
   dihomo-gamma-linolenate [extracellular] → dihomo-gamma-linolenate [cytosol]
   Genes: SLC27A6 or FABP3 or SLC27A1 or CD36 or SLC27A3 or FABP2 or FABP1 or FABP7 or FABP5 or SLC27A4 or FABP6 or FABP4 or FABP12 or FABP9
   Evidence: PMID 12856180, 12883891, 11023036, 1554704, 18021224, 4553030, 793184, 8725559, 8781017, 12739169

1484. Transport of Hexadecenoate (N-C16:1) via Carnitine Antiport (MAR11303), EC 2.7.8.27
   L-carnitine [extracellular] + palmitolate [cytosol] ⇌ L-carnitine [cytosol] + palmitolate [extracellular]
   Evidence: PMID 22041191

1485. MAR00225
   palmitolate [extracellular] → palmitolate [cytosol]
   Genes: SLC27A6 or FABP3 or SLC27A1 or CD36 or SLC27A3 or FABP2 or FABP1 or FABP7 or FABP5 or SLC27A4 or FABP6 or FABP4 or FABP12 or FABP9
   Evidence: PMID 12856180, 12883891, 11023036, 1554704, 18021224, 4553030, 793184, 8725559, 8781017, 12739169
   MetaNetX MNXR99102

1486. MAR00231
   ATP [cytosol] + H2O [cytosol] + palmitolate [cytosol] → ADP [cytosol] + H+ [cytosol] + palmitolate [extracellular] + Pi [cytosol]
   Genes: ABCA1
   Evidence: PMID 16858612
   MetaNetX MNXR105495

1487. Transport of Octadecenoyl Coeznyme A into the Enterocytes (MAR07155)
   2 oleate [cytosol] ⇌ 2 oleate [endoplasmic reticulum]
   Genes: FABP1
   Evidence: PMID 9555061, 18511927, 9054409, 9082452, 19019918
   MetaNetX MNXR102145
   Note: https://doi.org/doi:10.7282/T3VX0GPX

1488. Palmitate Er Export (MAR01435)
   palmitate [endoplasmic reticulum] → palmitate [cytosol]
   MetaNetX MNXR99101

1489. MAR00224
   ATP [cytosol] + H2O [cytosol] + palmitate [cytosol] → ADP [cytosol] + H+ [cytosol] + palmitate [extracellular] + Pi [cytosol]
   Genes: ABCA1
   Evidence: PMID 16858612
   MetaNetX MNXR105487

1490. MAR00216
   palmitate [extracellular] → palmitate [cytosol]
   Genes: SLC27A6 or FABP3 or SLC27A1 or CD36 or SLC27A3 or FABP2 or FABP1 or FABP7 or FABP5 or SLC27A4 or FABP6 or FABP4 or FABP12 or FABP9
   Evidence: PMID 12883891, 12856180, 11023036, 1554704, 18021224, 4553030, 793184, 8725559, 8781017, 12739169
   MetaNetX MNXR99101

1491. ATP-Binding Cassette (ABC) Tcdb:3.A.1.203.3 (MAR02425)
   ATP [cytosol] + H2O [cytosol] + palmitate [cytosol] → ADP [cytosol] + H+ [cytosol] + palmitate [peroxisome] + Pi [cytosol]
   Genes: ABCD1
   Evidence: PMID 18619829
   MetaNetX MNXR105487

1492. MAR09678
   palmitate [peroxisome] → palmitate [cytosol]

1493. MAR08939, EC 6.2.1.-
   Na+ [extracellular] + palmitate [extracellular] → Na+ [cytosol] + palmitate [cytosol]
   Genes: SLC27A6 or SLC27A1 or SLC27A3 or SLC27A4
   MetaNetX MNXR99452

1494. Transport of Hexadecanoate (MAR07157)
   ATP [cytosol] + CoA [cytosol] + palmitate [extracellular] → AMP [cytosol] + palmitoyl-CoA [cytosol] + PPi [cytosol]
   Genes: SLC27A4
   Evidence: PMID 10518211, 20086080, 12856180, 26635907
   MetaNetX MNXR102341

1495. MAR03011
   ATP [cytosol] + H2O [cytosol] + palmitoyl-CoA [cytosol] → ADP [cytosol] + H+ [cytosol] + palmitoyl-CoA [peroxisome] + Pi [cytosol]
   Genes: IDH3G or PDZD4 or ABCD1 or SLC6A8 or PNCK or SRPK3 or BCAP31
   Evidence: PMID 18619829

1496. Fatty Acid Intracellular Transport (MAR01633)
   palmitoyl-CoA [cytosol] ⇌ palmitoyl-CoA [peroxisome]
   MetaNetX MNXR103046

1497. Transport of Palmitoyl Coenzyme A (MAR07190)
   2 palmitoyl-CoA [cytosol] ⇌ 2 palmitoyl-CoA [endoplasmic reticulum]
   Genes: FABP1
   Evidence: PMID 9555061, 18511927, 9054409, 9082452, 19019918
   MetaNetX MNXR103046
   Note: https://doi.org/doi:10.7282/T3VX0GPX

1498. ATP-Binding Cassette (ABC) Tcdb:3.A.1.203.3 (MAR02424)
   arachidonate [cytosol] + ATP [cytosol] + H2O [cytosol] → ADP [cytosol] + arachidonate [peroxisome] + H+ [cytosol] + Pi [cytosol]
   Genes: ABCD1
   Evidence: PMID 18619829
   MetaNetX MNXR105486

1499. MAR08943, EC 6.2.1.-
   arachidonate [extracellular] + Na+ [extracellular] → arachidonate [cytosol] + Na+ [cytosol]
   Genes: SLC27A6 or SLC27A1 or SLC27A3 or SLC27A4
   MetaNetX MNXR99456

1500. Arachidonate (N-C18:1) Transport by FATP (MAR09870)
   arachidonate [extracellular] + ATP [cytosol] + CoA [cytosol] → AMP [cytosol] + arachidonyl-CoA [cytosol] + PPi [cytosol]
   Genes: SLC27A1 or SLC27A4

1501. MAR03014
   arachidonyl-CoA [cytosol] + ATP [cytosol] + H2O [cytosol] → ADP [cytosol] + arachidonyl-CoA [peroxisome] + H+ [cytosol] + Pi [cytosol]
   Genes: IDH3G or PDZD4 or ABCD1 or SLC6A8 or PNCK or SRPK3 or BCAP31
   Evidence: PMID 18619829
   MetaNetX MNXR106315

1502. Fatty Acid Intracellular Transport (MAR00077), EC 2.3.1.21
   arachidonyl-CoA [cytosol] ⇌ arachidonyl-CoA [peroxisome]
   MetaNetX MNXR95917

1503. MAR08660
   cholate [extracellular] + 2 Na+ [extracellular] → cholate [cytosol] + 2 Na+ [cytosol]
   Genes: SLC10A1 or SLC10A2
   MetaNetX MNXR96696

1504. MAR01679
   5beta-cholestane-3alpha,7alpha-diol [cytosol] ⇌ 5beta-cholestane-3alpha,7alpha-diol [mitochondria]
   Evidence: PMID 12543708
   MetaNetX MNXR105426, MNXR125301

1505. MAR01694, EC 2.3.1.176, 2.3.1.16
   3alpha,7alpha-dihydroxy-5beta-cholestanate [cytosol] ⇌ 3alpha,7alpha-dihydroxy-5beta-cholestanate [mitochondria]
   Genes: ACAA1 or HADHB or MYO5B or ACAA2
   Evidence: PMID 12543708
   MetaNetX MNXR125300

1506. Lipid, Flip-Flop Intracellular Transport (MAR00221), EC 4.1.1.34
   3alpha,7alpha-dihydroxy-5beta-cholestanate [mitochondria] ⇌ 3alpha,7alpha-dihydroxy-5beta-cholestanate [peroxisome]
   Evidence: PMID 12840657
   MetaNetX MNXR97377

1507. MAR01695
   3alpha,7alpha-dihydroxy-5beta-cholestanate [cytosol] ⇌ 3alpha,7alpha-dihydroxy-5beta-cholestanate [endoplasmic reticulum]
   Evidence: PMID 12543708
   MetaNetX MNXR97377

1508. MAR01696
   3alpha,7alpha-dihydroxy-5beta-cholestanate [cytosol] + ATP [cytosol] + H2O [cytosol] → 3alpha,7alpha-dihydroxy-5beta-cholestanate [peroxisome] + ADP [cytosol] + H+ [cytosol] + Pi [cytosol]
   Genes: ABCD3
   Evidence: PMID 17173541
   MetaNetX MNXR106327

1509. MAR01701
   25(R)DHCA-CoA [cytosol] ⇌ 25(R)DHCA-CoA [peroxisome]
   Evidence: PMID 12543708
   MetaNetX MNXR105428, MNXR125299

1510. MAR01702
   25(R)DHCA-CoA [endoplasmic reticulum] + 2 ATP [endoplasmic reticulum] + 2 H2O [endoplasmic reticulum] → 25(R)DHCA-CoA [peroxisome] + 2 ADP [endoplasmic reticulum] + 2 H+ [endoplasmic reticulum] + 2 Pi [endoplasmic reticulum]
   Evidence: PMID 12543708, 17034878
   MetaNetX MNXR105423

1511. MAR01717
   chenodeoxycholoyl-CoA [cytosol] ⇌ chenodeoxycholoyl-CoA [peroxisome]
   Evidence: PMID 10884298, 6469982
   MetaNetX MNXR105425

1512. MAR01725
   chenodeoxycholoyl-CoA [cytosol] ⇌ chenodeoxycholoyl-CoA [endoplasmic reticulum]
   Evidence: PMID 10884298, 6469982
   MetaNetX MNXR105425

1513. MAR01744
   5beta-cholestan-3alpha,7alpha,12alpha,24(S)-tetrol [cytosol] → 5beta-cholestan-3alpha,7alpha,12alpha,24(S)-tetrol [mitochondria]
   Evidence: PMID 12543708
   MetaNetX MNXR125307

1514. MAR01745
   5beta-cholestan-3alpha,7alpha,24(S)-triol [cytosol] → 5beta-cholestan-3alpha,7alpha,24(S)-triol [mitochondria]
   Evidence: PMID 12543708
   MetaNetX MNXR125302

1515. MAR01752
   tetraHCA [mitochondria] → tetraHCA [cytosol]
   Evidence: PMID 12543708
   MetaNetX MNXR125303

1516. MAR01753
   3,7,24THCA [mitochondria] → 3,7,24THCA [cytosol]
   Evidence: PMID 12543708
   MetaNetX MNXR125308

1517. MAR01758
   25(R)TetraHCA-CoA [cytosol] → 25(R)TetraHCA-CoA [peroxisome]
   Evidence: PMID 12543708
   MetaNetX MNXR125305

1518. MAR01759
   3,7,24THCA-CoA [cytosol] → 3,7,24THCA-CoA [peroxisome]
   Evidence: PMID 12543708
   MetaNetX MNXR125304

1519. MAR01764
   27-hydroxycholesterol [cytosol] ⇌ 27-hydroxycholesterol [mitochondria]

1520. MAR01772
   5beta-cholestane-3alpha,7alpha,12alpha,26-tetrol [cytosol] ⇌ 5beta-cholestane-3alpha,7alpha,12alpha,26-tetrol [mitochondria]
   Evidence: PMID 12543708
   MetaNetX MNXR125311

1521. MAR01774
   5beta-cholestane-3alpha,7alpha,26-triol [cytosol] → 5beta-cholestane-3alpha,7alpha,26-triol [mitochondria]
   Evidence: PMID 12543708
   MetaNetX MNXR105426, MNXR125310

1522. MAR01854
   chenodiol [cytosol] ⇌ chenodiol [endoplasmic reticulum]
   Evidence: PMID 15975683
   MetaNetX MNXR105415

1523. MAR01857
   2 ATP [peroxisome] + 2 H2O [peroxisome] + taurocholate [peroxisome] → 2 ADP [peroxisome] + 2 H+ [peroxisome] + 2 Pi [peroxisome] + taurocholate [extracellular]
   Evidence: PMID 12663868, 14716480, 15209530, 15297262, 1599411, 17416343, 9068608
   MetaNetX MNXR104744

1524. MAR01855
   Na+ [extracellular] + taurocholate [extracellular] → Na+ [cytosol] + taurocholate [cytosol]
   Genes: SLC10A1
   Evidence: PMID 6469982

1525. Bile Acid Transport by ABCa8 (MAR09906)
   ATP [cytosol] + H2O [cytosol] + taurocholate [extracellular] → ADP [cytosol] + H+ [cytosol] + Pi [cytosol] + taurocholate [cytosol]
   Genes: ABCA8
   Rhea 65965, 65964

1526. MAR01861
   2 ATP [peroxisome] + 2 H2O [peroxisome] + taurochenodeoxycholate [peroxisome] → 2 ADP [peroxisome] + 2 H+ [peroxisome] + 2 Pi [peroxisome] + taurochenodeoxycholate [extracellular]
   Evidence: PMID 15297262, 17416343
   MetaNetX MNXR105431

1527. Bile Acid Intracellular Transport (MAR01733), EC 4.2.1.17
   taurochenodeoxycholate [extracellular] ⇌ taurochenodeoxycholate [cytosol]
   MetaNetX MNXR104750

1528. Bile Acid Intracellular Transport (MAR01734)
   taurochenodeoxycholate [peroxisome] ⇌ taurochenodeoxycholate [cytosol]
   MetaNetX MNXR104750

1529. NADPH:NAD+ oxidoreductase (MAR04271), EC 1.6.1.1, 1.6.1.2
   NADH [mitochondria] + NADP+ [mitochondria] + H+ [inner mitochondria] → H+ [mitochondria] + NAD+ [mitochondria] + NADPH [mitochondria]
   Genes: NNT
   Evidence: PMID 10216162, 12223207
   Rhea 47994, 47992; KEGG R00112; MetaNetX MNXR101898, MNXR104804

1530. MAR09585
   H+ [cytosol] + quinidine [extracellular] → H+ [extracellular] + quinidine [cytosol]
   Genes: SLC67A1

1531. MAR09586
   Mg2+ [extracellular] → Mg2+ [cytosol]
   Genes: SLC41A1 or SLC41A2

1532. MAR09587
   Cu2+ [extracellular] → Cu2+ [cytosol]
   Genes: SLC31A1

1533. MAR00004
   1-acylglycerol-chylomicron pool [extracellular] → 1-acylglycerol-chylomicron pool [cytosol]

1534. MAR00015
   NEFA blood pool in → 0.0048 (10Z)-heptadecenoic acid + 0.0016 (11Z,14Z)-eicosadienoic acid + 0.0016 (11Z,14Z,17Z)-eicosatrienoic acid + 0.0001 (13Z)-eicosenoic acid + 0.0001 (13Z)-octadecenoic acid + 0.0001 (13Z,16Z)-docosadienoic acid + 0.0001 (4Z,7Z,10Z,13Z,16Z)-DPA + 0.0001 (6Z,9Z)-octadecadienoic acid + 0.0001 (6Z,9Z,12Z,15Z,18Z)-TPA + 0.0001 (6Z,9Z,12Z,15Z,18Z,21Z)-THA + 0.0001 (7Z)-octadecenoic acid + 0.0001 (7Z)-tetradecenoic acid + 0.0001 (9E)-tetradecenoic acid + 0.0001 (9Z,12Z,15Z,18Z)-TTA + 0.0001 (9Z,12Z,15Z,18Z,21Z)-TPA + 0.0001 10,13,16,19-docosatetraenoic acid + 0.0001 10,13,16-docosatriynoic acid + 0.0001 12,15,18,21-tetracosatetraenoic acid + 0.0001 13,16,19-docosatrienoic acid + 0.0001 7-palmitoleic acid + 0.0001 8,11-eicosadienoic acid + 0.0001 9-eicosenoic acid + 0.0001 9-heptadecylenic acid + 0.0017 adrenic acid + 0.0137 arachidonate + 0.0007 behenic acid + 0.0005 cerotic acid + 0.0001 cis-cetoleic acid + 0.0002 cis-erucic acid + 0.0001 cis-gondoic acid + 0.0001 cis-vaccenic acid + 0.0046 DHA + 0.0025 dihomo-gamma-linolenate + 0.0019 DPA + 0.0011 eicosanoate + 0.0001 elaidate + 0.002 EPA + 0.0048 gamma-linolenate + 0.0001 heneicosanoic acid + 0.0034 lauric acid + 0.0012 lignocerate + 0.071 linoleate + 0.0005 linolenate + 0.0056 margaric acid + 0.0005 mead acid + 0.0283 myristic acid + 0.0003 nervonic acid + 0.0001 nonadecylic acid + 0.3746 oleate + 0.0001 omega-3-arachidonic acid + 0.2949 palmitate + 0.0686 palmitolate + 0.003 pentadecylic acid + 0.0001 physeteric acid + 0.1031 stearate + 0.0001 stearidonic acid + 0.0002 tricosanoic acid + 0.0001 tridecylic acid + 0.0001 ximenic acid  (extracellular)

1535. MAR00240
   (10Z)-heptadecenoic acid [extracellular] → (10Z)-heptadecenoic acid [cytosol]
   Genes: SLC27A6 or FABP3 or SLC27A1 or CD36 or SLC27A3 or FABP2 or FABP1 or FABP7 or FABP5 or SLC27A4 or FABP6 or FABP4 or FABP12 or FABP9

1536. MAR00243
   (10Z)-heptadecenoic acid [cytosol] + ATP [cytosol] + H2O [cytosol] → (10Z)-heptadecenoic acid [extracellular] + ADP [cytosol] + H+ [cytosol] + Pi [cytosol]
   Genes: ABCA1

1537. MAR00428
   (11Z,14Z)-eicosadienoic acid [extracellular] → (11Z,14Z)-eicosadienoic acid [cytosol]
   Genes: SLC27A6 or FABP3 or SLC27A1 or CD36 or SLC27A3 or FABP2 or FABP1 or FABP7 or FABP5 or SLC27A4 or FABP6 or FABP4 or FABP12 or FABP9

1538. MAR00431
   (11Z,14Z)-eicosadienoic acid [cytosol] + ATP [cytosol] + H2O [cytosol] → (11Z,14Z)-eicosadienoic acid [extracellular] + ADP [cytosol] + H+ [cytosol] + Pi [cytosol]
   Genes: ABCA1

1539. MAR00380
   (11Z,14Z,17Z)-eicosatrienoic acid [extracellular] → (11Z,14Z,17Z)-eicosatrienoic acid [cytosol]
   Genes: SLC27A6 or FABP3 or SLC27A1 or CD36 or SLC27A3 or FABP2 or FABP1 or FABP7 or FABP5 or SLC27A4 or FABP6 or FABP4 or FABP12 or FABP9

1540. MAR00383
   (11Z,14Z,17Z)-eicosatrienoic acid [cytosol] + ATP [cytosol] + H2O [cytosol] → (11Z,14Z,17Z)-eicosatrienoic acid [extracellular] + ADP [cytosol] + H+ [cytosol] + Pi [cytosol]
   Genes: ABCA1

1541. MAR00288
   (13Z)-eicosenoic acid [extracellular] → (13Z)-eicosenoic acid [cytosol]
   Genes: SLC27A6 or FABP3 or SLC27A1 or CD36 or SLC27A3 or FABP2 or FABP1 or FABP7 or FABP5 or SLC27A4 or FABP6 or FABP4 or FABP12 or FABP9

1542. MAR00291
   (13Z)-eicosenoic acid [cytosol] + ATP [cytosol] + H2O [cytosol] → (13Z)-eicosenoic acid [extracellular] + ADP [cytosol] + H+ [cytosol] + Pi [cytosol]
   Genes: ABCA1

1543. MAR00254
   (13Z)-octadecenoic acid [extracellular] → (13Z)-octadecenoic acid [cytosol]
   Genes: SLC27A6 or FABP3 or SLC27A1 or CD36 or SLC27A3 or FABP2 or FABP1 or FABP7 or FABP5 or SLC27A4 or FABP6 or FABP4 or FABP12 or FABP9

1544. MAR00257
   (13Z)-octadecenoic acid [cytosol] + ATP [cytosol] + H2O [cytosol] → (13Z)-octadecenoic acid [extracellular] + ADP [cytosol] + H+ [cytosol] + Pi [cytosol]
   Genes: ABCA1

1545. MAR00432
   (13Z,16Z)-docosadienoic acid [extracellular] → (13Z,16Z)-docosadienoic acid [cytosol]
   Genes: SLC27A6 or FABP3 or SLC27A1 or CD36 or SLC27A3 or FABP2 or FABP1 or FABP7 or FABP5 or SLC27A4 or FABP6 or FABP4 or FABP12 or FABP9

1546. MAR00435
   (13Z,16Z)-docosadienoic acid [cytosol] + ATP [cytosol] + H2O [cytosol] → (13Z,16Z)-docosadienoic acid [extracellular] + ADP [cytosol] + H+ [cytosol] + Pi [cytosol]
   Genes: ABCA1

1547. MAR00424
   (4Z,7Z,10Z,13Z,16Z)-DPA [extracellular] → (4Z,7Z,10Z,13Z,16Z)-DPA [cytosol]
   Genes: SLC27A6 or FABP3 or SLC27A1 or CD36 or SLC27A3 or FABP2 or FABP1 or FABP7 or FABP5 or SLC27A4 or FABP6 or FABP4 or FABP12 or FABP9

1548. MAR00427
   (4Z,7Z,10Z,13Z,16Z)-DPA [cytosol] + ATP [cytosol] + H2O [cytosol] → (4Z,7Z,10Z,13Z,16Z)-DPA [extracellular] + ADP [cytosol] + H+ [cytosol] + Pi [cytosol]
   Genes: ABCA1

1549. MAR00274
   (6Z,9Z)-octadecadienoic acid [extracellular] → (6Z,9Z)-octadecadienoic acid [cytosol]
   Genes: SLC27A6 or FABP3 or SLC27A1 or CD36 or SLC27A3 or FABP2 or FABP1 or FABP7 or FABP5 or SLC27A4 or FABP6 or FABP4 or FABP12 or FABP9

1550. MAR00277
   (6Z,9Z)-octadecadienoic acid [cytosol] + ATP [cytosol] + H2O [cytosol] → (6Z,9Z)-octadecadienoic acid [extracellular] + ADP [cytosol] + H+ [cytosol] + Pi [cytosol]
   Genes: ABCA1

1551. MAR00420
   (6Z,9Z,12Z,15Z,18Z)-TPA [extracellular] → (6Z,9Z,12Z,15Z,18Z)-TPA [cytosol]
   Genes: SLC27A6 or FABP3 or SLC27A1 or CD36 or SLC27A3 or FABP2 or FABP1 or FABP7 or FABP5 or SLC27A4 or FABP6 or FABP4 or FABP12 or FABP9

1552. MAR00423
   (6Z,9Z,12Z,15Z,18Z)-TPA [cytosol] + ATP [cytosol] + H2O [cytosol] → (6Z,9Z,12Z,15Z,18Z)-TPA [extracellular] + ADP [cytosol] + H+ [cytosol] + Pi [cytosol]
   Genes: ABCA1

1553. MAR00372
   (6Z,9Z,12Z,15Z,18Z,21Z)-THA [extracellular] → (6Z,9Z,12Z,15Z,18Z,21Z)-THA [cytosol]
   Genes: SLC27A6 or FABP3 or SLC27A1 or CD36 or SLC27A3 or FABP2 or FABP1 or FABP7 or FABP5 or SLC27A4 or FABP6 or FABP4 or FABP12 or FABP9

1554. MAR00375
   (6Z,9Z,12Z,15Z,18Z,21Z)-THA [cytosol] + ATP [cytosol] + H2O [cytosol] → (6Z,9Z,12Z,15Z,18Z,21Z)-THA [extracellular] + ADP [cytosol] + H+ [cytosol] + Pi [cytosol]
   Genes: ABCA1

1555. MAR00270
   (7Z)-octadecenoic acid [extracellular] → (7Z)-octadecenoic acid [cytosol]
   Genes: SLC27A6 or FABP3 or SLC27A1 or CD36 or SLC27A3 or FABP2 or FABP1 or FABP7 or FABP5 or SLC27A4 or FABP6 or FABP4 or FABP12 or FABP9

1556. MAR00273
   (7Z)-octadecenoic acid [cytosol] + ATP [cytosol] + H2O [cytosol] → (7Z)-octadecenoic acid [extracellular] + ADP [cytosol] + H+ [cytosol] + Pi [cytosol]
   Genes: ABCA1

1557. MAR00203
   (7Z)-tetradecenoic acid [extracellular] → (7Z)-tetradecenoic acid [cytosol]
   Genes: SLC27A6 or FABP3 or SLC27A1 or CD36 or SLC27A3 or FABP2 or FABP1 or FABP7 or FABP5 or SLC27A4 or FABP6 or FABP4 or FABP12 or FABP9

1558. MAR00207
   (7Z)-tetradecenoic acid [cytosol] + ATP [cytosol] + H2O [cytosol] → (7Z)-tetradecenoic acid [extracellular] + ADP [cytosol] + H+ [cytosol] + Pi [cytosol]
   Genes: ABCA1

1559. MAR00199
   (9E)-tetradecenoic acid [extracellular] → (9E)-tetradecenoic acid [cytosol]
   Genes: SLC27A6 or FABP3 or SLC27A1 or CD36 or SLC27A3 or FABP2 or FABP1 or FABP7 or FABP5 or SLC27A4 or FABP6 or FABP4 or FABP12 or FABP9

1560. MAR00202
   (9E)-tetradecenoic acid [cytosol] + ATP [cytosol] + H2O [cytosol] → (9E)-tetradecenoic acid [extracellular] + ADP [cytosol] + H+ [cytosol] + Pi [cytosol]
   Genes: ABCA1

1561. MAR00416
   (9Z,12Z,15Z,18Z)-TTA [extracellular] → (9Z,12Z,15Z,18Z)-TTA [cytosol]
   Genes: SLC27A6 or FABP3 or SLC27A1 or CD36 or SLC27A3 or FABP2 or FABP1 or FABP7 or FABP5 or SLC27A4 or FABP6 or FABP4 or FABP12 or FABP9

1562. MAR00419
   (9Z,12Z,15Z,18Z)-TTA [cytosol] + ATP [cytosol] + H2O [cytosol] → (9Z,12Z,15Z,18Z)-TTA [extracellular] + ADP [cytosol] + H+ [cytosol] + Pi [cytosol]
   Genes: ABCA1

1563. MAR00368
   (9Z,12Z,15Z,18Z,21Z)-TPA [extracellular] → (9Z,12Z,15Z,18Z,21Z)-TPA [cytosol]
   Genes: SLC27A6 or FABP3 or SLC27A1 or CD36 or SLC27A3 or FABP2 or FABP1 or FABP7 or FABP5 or SLC27A4 or FABP6 or FABP4 or FABP12 or FABP9

1564. MAR00371
   (9Z,12Z,15Z,18Z,21Z)-TPA [cytosol] + ATP [cytosol] + H2O [cytosol] → (9Z,12Z,15Z,18Z,21Z)-TPA [extracellular] + ADP [cytosol] + H+ [cytosol] + Pi [cytosol]
   Genes: ABCA1

1565. MAR00388
   10,13,16,19-docosatetraenoic acid [extracellular] → 10,13,16,19-docosatetraenoic acid [cytosol]
   Genes: SLC27A6 or FABP3 or SLC27A1 or CD36 or SLC27A3 or FABP2 or FABP1 or FABP7 or FABP5 or SLC27A4 or FABP6 or FABP4 or FABP12 or FABP9

1566. MAR00391
   10,13,16,19-docosatetraenoic acid [cytosol] + ATP [cytosol] + H2O [cytosol] → 10,13,16,19-docosatetraenoic acid [extracellular] + ADP [cytosol] + H+ [cytosol] + Pi [cytosol]
   Genes: ABCA1

1567. MAR00436
   10,13,16-docosatriynoic acid [extracellular] → 10,13,16-docosatriynoic acid [cytosol]
   Genes: SLC27A6 or FABP3 or SLC27A1 or CD36 or SLC27A3 or FABP2 or FABP1 or FABP7 or FABP5 or SLC27A4 or FABP6 or FABP4 or FABP12 or FABP9

1568. MAR00439
   10,13,16-docosatriynoic acid [cytosol] + ATP [cytosol] + H2O [cytosol] → 10,13,16-docosatriynoic acid [extracellular] + ADP [cytosol] + H+ [cytosol] + Pi [cytosol]
   Genes: ABCA1

1569. MAR00392
   12,15,18,21-tetracosatetraenoic acid [extracellular] → 12,15,18,21-tetracosatetraenoic acid [cytosol]
   Genes: SLC27A6 or FABP3 or SLC27A1 or CD36 or SLC27A3 or FABP2 or FABP1 or FABP7 or FABP5 or SLC27A4 or FABP6 or FABP4 or FABP12 or FABP9

1570. MAR00395
   12,15,18,21-tetracosatetraenoic acid [cytosol] + ATP [cytosol] + H2O [cytosol] → 12,15,18,21-tetracosatetraenoic acid [extracellular] + ADP [cytosol] + H+ [cytosol] + Pi [cytosol]
   Genes: ABCA1

1571. MAR00384
   13,16,19-docosatrienoic acid [extracellular] → 13,16,19-docosatrienoic acid [cytosol]
   Genes: SLC27A6 or FABP3 or SLC27A1 or CD36 or SLC27A3 or FABP2 or FABP1 or FABP7 or FABP5 or SLC27A4 or FABP6 or FABP4 or FABP12 or FABP9

1572. MAR00387
   13,16,19-docosatrienoic acid [cytosol] + ATP [cytosol] + H2O [cytosol] → 13,16,19-docosatrienoic acid [extracellular] + ADP [cytosol] + H+ [cytosol] + Pi [cytosol]
   Genes: ABCA1

1573. MAR00232
   7-palmitoleic acid [extracellular] → 7-palmitoleic acid [cytosol]
   Genes: SLC27A6 or FABP3 or SLC27A1 or CD36 or SLC27A3 or FABP2 or FABP1 or FABP7 or FABP5 or SLC27A4 or FABP6 or FABP4 or FABP12 or FABP9

1574. MAR00235
   7-palmitoleic acid [cytosol] + ATP [cytosol] + H2O [cytosol] → 7-palmitoleic acid [extracellular] + ADP [cytosol] + H+ [cytosol] + Pi [cytosol]
   Genes: ABCA1

1575. MAR00300
   8,11-eicosadienoic acid [extracellular] → 8,11-eicosadienoic acid [cytosol]
   Genes: SLC27A6 or FABP3 or SLC27A1 or CD36 or SLC27A3 or FABP2 or FABP1 or FABP7 or FABP5 or SLC27A4 or FABP6 or FABP4 or FABP12 or FABP9

1576. MAR00303
   8,11-eicosadienoic acid [cytosol] + ATP [cytosol] + H2O [cytosol] → 8,11-eicosadienoic acid [extracellular] + ADP [cytosol] + H+ [cytosol] + Pi [cytosol]
   Genes: ABCA1

1577. MAR00296
   9-eicosenoic acid [extracellular] → 9-eicosenoic acid [cytosol]
   Genes: SLC27A6 or FABP3 or SLC27A1 or CD36 or SLC27A3 or FABP2 or FABP1 or FABP7 or FABP5 or SLC27A4 or FABP6 or FABP4 or FABP12 or FABP9

1578. MAR00299
   9-eicosenoic acid [cytosol] + ATP [cytosol] + H2O [cytosol] → 9-eicosenoic acid [extracellular] + ADP [cytosol] + H+ [cytosol] + Pi [cytosol]
   Genes: ABCA1

1579. MAR00244
   9-heptadecylenic acid [extracellular] → 9-heptadecylenic acid [cytosol]
   Genes: SLC27A6 or FABP3 or SLC27A1 or CD36 or SLC27A3 or FABP2 or FABP1 or FABP7 or FABP5 or SLC27A4 or FABP6 or FABP4 or FABP12 or FABP9

1580. MAR00247
   9-heptadecylenic acid [cytosol] + ATP [cytosol] + H2O [cytosol] → 9-heptadecylenic acid [extracellular] + ADP [cytosol] + H+ [cytosol] + Pi [cytosol]
   Genes: ABCA1

1581. MAR00412
   adrenic acid [extracellular] → adrenic acid [cytosol]
   Genes: SLC27A6 or FABP3 or SLC27A1 or CD36 or SLC27A3 or FABP2 or FABP1 or FABP7 or FABP5 or SLC27A4 or FABP6 or FABP4 or FABP12 or FABP9

1582. MAR00415
   adrenic acid [cytosol] + ATP [cytosol] + H2O [cytosol] → ADP [cytosol] + adrenic acid [extracellular] + H+ [cytosol] + Pi [cytosol]
   Genes: ABCA1

1583. MAR08944, EC 6.2.1.-
   adrenic acid [extracellular] + Na+ [extracellular] → adrenic acid [cytosol] + Na+ [cytosol]
   Genes: SLC27A6 or SLC27A1 or SLC27A3 or SLC27A4
   MetaNetX MNXR99457

1584. MAR00312
   behenic acid [extracellular] → behenic acid [cytosol]
   Genes: SLC27A6 or FABP3 or SLC27A1 or CD36 or SLC27A3 or FABP2 or FABP1 or FABP7 or FABP5 or SLC27A4 or FABP6 or FABP4 or FABP12 or FABP9

1585. MAR00317
   ATP [cytosol] + behenic acid [cytosol] + H2O [cytosol] → ADP [cytosol] + behenic acid [extracellular] + H+ [cytosol] + Pi [cytosol]
   Genes: ABCA1

1586. MAR00340
   cerotic acid [extracellular] → cerotic acid [cytosol]
   Genes: SLC27A6 or FABP3 or SLC27A1 or CD36 or SLC27A3 or FABP2 or FABP1 or FABP7 or FABP5 or SLC27A4 or FABP6 or FABP4 or FABP12 or FABP9

1587. MAR00343
   ATP [cytosol] + cerotic acid [cytosol] + H2O [cytosol] → ADP [cytosol] + cerotic acid [extracellular] + H+ [cytosol] + Pi [cytosol]
   Genes: ABCA1

1588. MAR00322
   cis-cetoleic acid [extracellular] → cis-cetoleic acid [cytosol]
   Genes: SLC27A6 or FABP3 or SLC27A1 or CD36 or SLC27A3 or FABP2 or FABP1 or FABP7 or FABP5 or SLC27A4 or FABP6 or FABP4 or FABP12 or FABP9

1589. MAR00325
   ATP [cytosol] + cis-cetoleic acid [cytosol] + H2O [cytosol] → ADP [cytosol] + cis-cetoleic acid [extracellular] + H+ [cytosol] + Pi [cytosol]
   Genes: ABCA1

1590. MAR00318
   cis-erucic acid [extracellular] → cis-erucic acid [cytosol]
   Genes: SLC27A6 or FABP3 or SLC27A1 or CD36 or SLC27A3 or FABP2 or FABP1 or FABP7 or FABP5 or SLC27A4 or FABP6 or FABP4 or FABP12 or FABP9

1591. MAR00321
   ATP [cytosol] + cis-erucic acid [cytosol] + H2O [cytosol] → ADP [cytosol] + cis-erucic acid [extracellular] + H+ [cytosol] + Pi [cytosol]
   Genes: ABCA1

1592. MAR00292
   cis-gondoic acid [extracellular] → cis-gondoic acid [cytosol]
   Genes: SLC27A6 or FABP3 or SLC27A1 or CD36 or SLC27A3 or FABP2 or FABP1 or FABP7 or FABP5 or SLC27A4 or FABP6 or FABP4 or FABP12 or FABP9

1593. MAR00295
   ATP [cytosol] + cis-gondoic acid [cytosol] + H2O [cytosol] → ADP [cytosol] + cis-gondoic acid [extracellular] + H+ [cytosol] + Pi [cytosol]
   Genes: ABCA1

1594. Transport of 11-Cis-Eicosenoate, Active (MAR11577)
   ATP [cytosol] + cis-gondoic acid [extracellular] + H2O [cytosol] → ADP [cytosol] + cis-gondoic acid [cytosol] + H+ [cytosol] + Pi [cytosol]
   Genes: SLC27A5 or SLC27A6 or SLC27A1 or SLC27A2 or SLC27A3 or SLC27A4
   Evidence: PMID 16868315, 17901542, 16357361, 17495600

1595. MAR00258
   cis-vaccenic acid [extracellular] → cis-vaccenic acid [cytosol]
   Genes: SLC27A6 or FABP3 or SLC27A1 or CD36 or SLC27A3 or FABP2 or FABP1 or FABP7 or FABP5 or SLC27A4 or FABP6 or FABP4 or FABP12 or FABP9

1596. MAR00261
   ATP [cytosol] + cis-vaccenic acid [cytosol] + H2O [cytosol] → ADP [cytosol] + cis-vaccenic acid [extracellular] + H+ [cytosol] + Pi [cytosol]
   Genes: ABCA1

1597. MAR00376
   DHA [extracellular] → DHA [cytosol]
   Genes: SLC27A6 or FABP3 or SLC27A1 or CD36 or SLC27A3 or FABP2 or FABP1 or FABP7 or FABP5 or SLC27A4 or FABP6 or FABP4 or FABP12 or FABP9

1598. MAR00379
   ATP [cytosol] + DHA [cytosol] + H2O [cytosol] → ADP [cytosol] + DHA [extracellular] + H+ [cytosol] + Pi [cytosol]
   Genes: ABCA1

1599. MAR08945, EC 6.2.1.-
   DHA [extracellular] + Na+ [extracellular] → DHA [cytosol] + Na+ [cytosol]
   Genes: SLC27A6 or SLC27A1 or SLC27A3 or SLC27A4
   MetaNetX MNXR99458

1600. MAR00364
   DPA [extracellular] → DPA [cytosol]
   Genes: SLC27A6 or FABP3 or SLC27A1 or CD36 or SLC27A3 or FABP2 or FABP1 or FABP7 or FABP5 or SLC27A4 or FABP6 or FABP4 or FABP12 or FABP9

1601. MAR00367
   ATP [cytosol] + DPA [cytosol] + H2O [cytosol] → ADP [cytosol] + DPA [extracellular] + H+ [cytosol] + Pi [cytosol]
   Genes: ABCA1

1602. MAR00282
   eicosanoate [extracellular] → eicosanoate [cytosol]
   Genes: SLC27A6 or FABP3 or SLC27A1 or CD36 or SLC27A3 or FABP2 or FABP1 or FABP7 or FABP5 or SLC27A4 or FABP6 or FABP4 or FABP12 or FABP9

1603. MAR00287
   ATP [cytosol] + eicosanoate [cytosol] + H2O [cytosol] → ADP [cytosol] + eicosanoate [extracellular] + H+ [cytosol] + Pi [cytosol]
   Genes: ABCA1

1604. MAR08942, EC 6.2.1.-
   eicosanoate [extracellular] + Na+ [extracellular] → eicosanoate [cytosol] + Na+ [cytosol]
   Genes: SLC27A6 or SLC27A1 or SLC27A3 or SLC27A4
   MetaNetX MNXR99455

1605. Uptake of Arachidate (MAR07807)
   ATP [cytosol] + CoA [cytosol] + eicosanoate [extracellular] → AMP [cytosol] + eicosanoyl-CoA [cytosol] + PPi [cytosol]
   Evidence: PMID 10518211, 20086080, 12856180, 26635907
   Rhea 46209, 46208; MetaNetX MNXR95919

1606. Fatty Acid Intracellular Transport (MAR00075)
   eicosanoyl-CoA [cytosol] ⇌ eicosanoyl-CoA [peroxisome]
   MetaNetX MNXR95914

1607. MAR00266
   elaidate [extracellular] → elaidate [cytosol]
   Genes: SLC27A6 or FABP3 or SLC27A1 or CD36 or SLC27A3 or FABP2 or FABP1 or FABP7 or FABP5 or SLC27A4 or FABP6 or FABP4 or FABP12 or FABP9
   Evidence: PMID 12856180, 12883891, 11023036, 1554704, 18021224, 4553030, 793184, 8725559, 8781017, 12739169
   MetaNetX MNXR97915

1608. MAR00269
   ATP [cytosol] + elaidate [cytosol] + H2O [cytosol] → ADP [cytosol] + elaidate [extracellular] + H+ [cytosol] + Pi [cytosol]
   Genes: ABCA1
   Evidence: PMID 16858612
   MetaNetX MNXR105491

1609. MAR00360
   EPA [extracellular] → EPA [cytosol]
   Genes: SLC27A6 or FABP3 or SLC27A1 or CD36 or SLC27A3 or FABP2 or FABP1 or FABP7 or FABP5 or SLC27A4 or FABP6 or FABP4 or FABP12 or FABP9

1610. MAR00363
   ATP [cytosol] + EPA [cytosol] + H2O [cytosol] → ADP [cytosol] + EPA [extracellular] + H+ [cytosol] + Pi [cytosol]
   Genes: ABCA1

1611. MAR02575
   EPA [cytosol] ⇌ EPA [peroxisome]

1612. MAR02564
   EPA [cytosol] ⇌ EPA [nucleus]

1613. MAR02585, EC 1.14.99.1
   EPA + H+ + NADPH + O2 → (18R)-HEPE + H2O + NADP+  (cytosol)
   Genes: PTGS2 or PTGS1

1614. Transport (ATP-Dependent) into Extracellular Space (MAR11792), EC 3.6.3.44
   (18R)-HEPE [cytosol] + ATP [cytosol] + H2O [cytosol] → ADP [cytosol] + H+ [cytosol] + Pi [cytosol] + (18R)-HEPE [extracellular]
   Genes: ABCC1 or ABCC4
   Evidence: PMID 18353444, 23945567

1615. MAR02569
   EPA [cytosol] ⇌ EPA [endoplasmic reticulum]

1616. MAR00308
   heneicosanoic acid [extracellular] → heneicosanoic acid [cytosol]
   Genes: SLC27A6 or FABP3 or SLC27A1 or CD36 or SLC27A3 or FABP2 or FABP1 or FABP7 or FABP5 or SLC27A4 or FABP6 or FABP4 or FABP12 or FABP9

1617. MAR00311
   ATP [cytosol] + H2O [cytosol] + heneicosanoic acid [cytosol] → ADP [cytosol] + H+ [cytosol] + heneicosanoic acid [extracellular] + Pi [cytosol]
   Genes: ABCA1

1618. MAR00187
   lauric acid [extracellular] → lauric acid [cytosol]
   Genes: SLC27A6 or FABP3 or SLC27A1 or CD36 or SLC27A3 or FABP2 or FABP1 or FABP7 or FABP5 or SLC27A4 or FABP6 or FABP4 or FABP12 or FABP9
   Evidence: PMID 12856180, 12883891, 11023036, 1554704, 18021224, 4553030, 793184, 8725559, 8781017, 12739169
   MetaNetX MNXR97211

1619. MAR00190
   ATP [cytosol] + H2O [cytosol] + lauric acid [cytosol] → ADP [cytosol] + H+ [cytosol] + lauric acid [extracellular] + Pi [cytosol]
   Genes: CA12 or CA2 or CA9 or CA14 or CA6 or CA1 or NAE1 or CA3 or ABCA1 or AP1G1 or CA4 or CA7 or CA5B or CA5A or CA13
   Evidence: PMID 16858612
   MetaNetX MNXR105499

1620. MAR00330
   lignocerate [extracellular] → lignocerate [cytosol]
   Genes: SLC27A6 or FABP3 or SLC27A1 or CD36 or SLC27A3 or FABP2 or FABP1 or FABP7 or FABP5 or SLC27A4 or FABP6 or FABP4 or FABP12 or FABP9
   Evidence: PMID 12856180, 12883891, 11023036, 1554704, 18021224, 4553030, 793184, 8725559, 8781017, 12739169
   MetaNetX MNXR101065

1621. MAR00335
   ATP [cytosol] + H2O [cytosol] + lignocerate [cytosol] → ADP [cytosol] + H+ [cytosol] + lignocerate [extracellular] + Pi [cytosol]
   Genes: ABCA1
   Evidence: PMID 16858612
   MetaNetX MNXR105494

1622. MAR08946, EC 6.2.1.-
   lignocerate [extracellular] + Na+ [extracellular] → lignocerate [cytosol] + Na+ [cytosol]
   Genes: SLC27A6 or SLC27A1 or SLC27A3 or SLC27A4
   MetaNetX MNXR99459

1623. Lignocerate Transport by FATP (MAR09894)
   ATP [cytosol] + CoA [cytosol] + lignocerate [extracellular] → AMP [cytosol] + PPi [cytosol] + tetracosanoyl-CoA [cytosol]
   Genes: SLC27A1 or SLC27A2

1624. MAR03019
   tetracosanoyl-CoA [cytosol] ⇌ tetracosanoyl-CoA [peroxisome]
   Genes: ABCD1

1625. Transport of Lignocericyl Coenzyme A from Cytosol to Peroxisome. (MAR06596)
   ATP [cytosol] + H2O [cytosol] + tetracosanoyl-CoA [cytosol] → ADP [cytosol] + H+ [cytosol] + Pi [cytosol] + tetracosanoyl-CoA [peroxisome]
   Genes: ABCD1 and ABCD2
   Evidence: PMID 17039367, 11248239, 18854420
   MetaNetX MNXR101061

1626. MAR00396
   linoleate [extracellular] → linoleate [cytosol]
   Genes: SLC27A6 or FABP3 or SLC27A1 or CD36 or SLC27A3 or FABP2 or FABP1 or FABP7 or FABP5 or SLC27A4 or FABP6 or FABP4 or FABP12 or FABP9
   Evidence: PMID 12883891, 12856180, 11023036, 1554704, 18021224, 4553030, 793184, 8725559, 8781017, 12739169
   MetaNetX MNXR101107

1627. MAR00399
   ATP [cytosol] + H2O [cytosol] + linoleate [cytosol] → ADP [cytosol] + H+ [cytosol] + linoleate [extracellular] + Pi [cytosol]
   Genes: ABCA1
   Evidence: PMID 16858612
   MetaNetX MNXR105490

1628. Uptake of Linoleic Acid (MAR07152)
   ATP [cytosol] + CoA [cytosol] + linoleate [extracellular] → AMP [cytosol] + linoleoyl-CoA [cytosol] + PPi [cytosol]
   Genes: SLC27A4
   Evidence: PMID 10518211, 20086080, 12856180, 26635907
   MetaNetX MNXR101075

1629. MAR03013
   ATP [cytosol] + H2O [cytosol] + linoleoyl-CoA [cytosol] → ADP [cytosol] + H+ [cytosol] + linoleoyl-CoA [peroxisome] + Pi [cytosol]
   Genes: IDH3G or PDZD4 or ABCD1 or SLC6A8 or PNCK or SRPK3 or BCAP31
   Evidence: PMID 18619829
   MetaNetX MNXR106314

1630. Transport Reaction (MAR02331), EC 2.3.1.15
   linoleoyl-CoA [cytosol] ⇌ linoleoyl-CoA [endoplasmic reticulum]
   Evidence: PMID 17466261
   MetaNetX MNXR105455

1631. MAR00236
   margaric acid [extracellular] → margaric acid [cytosol]
   Genes: SLC27A6 or FABP3 or SLC27A1 or CD36 or SLC27A3 or FABP2 or FABP1 or FABP7 or FABP5 or SLC27A4 or FABP6 or FABP4 or FABP12 or FABP9

1632. MAR00239
   ATP [cytosol] + H2O [cytosol] + margaric acid [cytosol] → ADP [cytosol] + H+ [cytosol] + margaric acid [extracellular] + Pi [cytosol]
   Genes: ABCA1

1633. MAR00304
   mead acid [extracellular] → mead acid [cytosol]
   Genes: SLC27A6 or FABP3 or SLC27A1 or CD36 or SLC27A3 or FABP2 or FABP1 or FABP7 or FABP5 or SLC27A4 or FABP6 or FABP4 or FABP12 or FABP9

1634. MAR00307
   ATP [cytosol] + H2O [cytosol] + mead acid [cytosol] → ADP [cytosol] + H+ [cytosol] + mead acid [extracellular] + Pi [cytosol]
   Genes: ABCA1

1635. MAR00195
   myristic acid [extracellular] → myristic acid [cytosol]
   Genes: SLC27A6 or FABP3 or SLC27A1 or CD36 or SLC27A3 or FABP2 or FABP1 or FABP7 or FABP5 or SLC27A4 or FABP6 or FABP4 or FABP12 or FABP9
   Evidence: PMID 12856180, 12883891, 11023036, 1554704, 18021224, 4553030, 793184, 8725559, 8781017, 12739169

1636. MAR00198
   ATP [cytosol] + H2O [cytosol] + myristic acid [cytosol] → ADP [cytosol] + H+ [cytosol] + myristic acid [extracellular] + Pi [cytosol]
   Genes: ABCA1
   Evidence: PMID 16858612
   MetaNetX MNXR105500

1637. Uptake of Hexadecanoate (MAR08996)
   ATP [cytosol] + CoA [cytosol] + myristic acid [extracellular] → AMP [cytosol] + myristoyl-CoA [cytosol] + PPi [cytosol]
   Evidence: PMID 10518211, 20086080, 12856180, 26635907
   MetaNetX MNXR104970

1638. MAR00017
   SMCFA-blood-pool → 0.125 butyrate + 0.125 decanoic acid + 0.125 heptylic acid + 0.125 hexanoic acid + 0.125 nonanoic acid + 0.125 octanoic acid + 0.125 undecylic acid + 0.125 valeric acid  (extracellular)

1639. MAR00179
   decanoic acid [extracellular] ⇌ decanoic acid [cytosol]
   Genes: SLC27A6 or FABP3 or SLC27A1 or CD36 or SLC27A3 or FABP2 or FABP1 or FABP7 or FABP5 or SLC27A4 or FABP6 or FABP4 or FABP12 or FABP9
   Evidence: PMID 12856180, 12883891, 11023036, 1554704, 18021224, 4553030, 793184, 8725559, 8781017, 12739169

1640. ATP-Binding Cassette (ABC) Tcdb:3.A.1.211.1 (MAR02386), EC 1.3.1.27
   ATP [cytosol] + decanoic acid [cytosol] + H2O [cytosol] → ADP [cytosol] + decanoic acid [extracellular] + H+ [cytosol] + Pi [cytosol]
   Genes: ABCA1
   Evidence: PMID 16858612
   MetaNetX MNXR105498

1641. MAR00170
   heptylic acid [extracellular] ⇌ heptylic acid [cytosol]
   Genes: SLC27A6 or FABP3 or SLC27A1 or CD36 or SLC27A3 or FABP2 or FABP1 or FABP7 or FABP5 or SLC27A4 or FABP6 or FABP4 or FABP12 or FABP9

1642. MAR00167
   hexanoic acid [extracellular] ⇌ hexanoic acid [cytosol]
   Genes: SLC27A6 or FABP3 or SLC27A1 or CD36 or SLC27A3 or FABP2 or FABP1 or FABP7 or FABP5 or SLC27A4 or FABP6 or FABP4 or FABP12 or FABP9

1643. Transport of Hexanoate (N-C6:0), Mitochondrial (MAR11290)
   hexanoic acid [mitochondria] ⇌ hexanoic acid [cytosol]

1644. Transport of Hexanoate (N-C6:0), Peroxisome (MAR11291)
   hexanoic acid [peroxisome] ⇌ hexanoic acid [cytosol]

1645. MAR00176
   nonanoic acid [extracellular] ⇌ nonanoic acid [cytosol]
   Genes: SLC27A6 or FABP3 or SLC27A1 or CD36 or SLC27A3 or FABP2 or FABP1 or FABP7 or FABP5 or SLC27A4 or FABP6 or FABP4 or FABP12 or FABP9

1646. MAR00173
   octanoic acid [extracellular] ⇌ octanoic acid [cytosol]
   Genes: SLC27A6 or FABP3 or SLC27A1 or CD36 or SLC27A3 or FABP2 or FABP1 or FABP7 or FABP5 or SLC27A4 or FABP6 or FABP4 or FABP12 or FABP9

1647. MAR00183
   undecylic acid [extracellular] ⇌ undecylic acid [cytosol]
   Genes: SLC27A6 or FABP3 or SLC27A1 or CD36 or SLC27A3 or FABP2 or FABP1 or FABP7 or FABP5 or SLC27A4 or FABP6 or FABP4 or FABP12 or FABP9

1648. MAR00164
   valeric acid [extracellular] ⇌ valeric acid [cytosol]
   Genes: SLC27A6 or FABP3 or SLC27A1 or CD36 or SLC27A3 or FABP2 or FABP1 or FABP7 or FABP5 or SLC27A4 or FABP6 or FABP4 or FABP12 or FABP9

1649. MAR00019
   cholesterol-ester pool [extracellular] → cholesterol-ester pool [lysosome]
   Genes: SCARB1

1650. MAR03597
   cholesterol-ester pool [lysosome] → cholesterol-ester pool [endoplasmic reticulum]

1651. MAR00020
   cholesterol-ester pool [cytosol] ⇌ cholesterol-ester pool [endoplasmic reticulum]

1652. MAR00440, EC 1.14.99.1
   (3R)-phytanic acid [extracellular] ⇌ (3R)-phytanic acid [cytosol]
   MetaNetX MNXR102660

1653. MAR03478
   (3R)-phytanic acid [cytosol] → (3R)-phytanic acid [peroxisome]

1654. MAR00470
   ATP [cytosol] + bile-PC pool [cytosol] + H2O [cytosol] → ADP [cytosol] + bile-PC pool [extracellular] + H+ [cytosol] + Pi [cytosol]
   Genes: ABCB4
   Evidence: PMID 12663868, 16622704, 17404808
   MetaNetX MNXR102419

1655. MAR00770
   glucosylceramide pool [cytosol] ⇌ glucosylceramide pool [extracellular]
   Genes: GLTP

1656. Endocytosis of Glucosylceramide (MAR12055)
   ATP [Golgi apparatus] + glucosylceramide pool [extracellular] + H2O [Golgi apparatus] → ADP [Golgi apparatus] + glucosylceramide pool [Golgi apparatus] + H+ [Golgi apparatus] + Pi [Golgi apparatus]

1657. MAR08146
   glucosylceramide pool [cytosol] ⇌ glucosylceramide pool [Golgi apparatus]
   Genes: CERT1
   MetaNetX MNXR96646